A KEGG organism pathway
Organism: Bacillus subtilis subsp. subtilis OH 131.1 (Prokaryotes > Bacteria > Bacilli > Bacillus)
Derived from the reference map by orthology, which does not show that the pathway is active here.

Reactions:
D-Glucose 1-phosphate => dTDP-glucose. dTTP + D-Glucose 1-phosphate <=> Diphosphate + dTDP-glucose (R02328, EC 2.7.7.24). Catalysed by glucose-1-phosphate thymidylyltransferase: Q433_20845.
dTDP-glucose => dTDP-4-oxo-6-deoxy-D-glucose. dTDP-glucose <=> dTDP-4-oxo-6-deoxy-D-glucose + H2O (R06513, EC 4.2.1.46). Catalysed by dTDP-glucose 4,6-dehydratase: Q433_20840.

The pathway described above: Acarbose and validamycin biosynthesis - Bacillus subtilis subsp. subtilis OH 131.1
KEGG pathway bsus00525
Class: Metabolism > Biosynthesis of other secondary metabolites
